A KEGG organism pathway
Organism: Burkholderia sp. MS455 (Prokaryotes > Bacteria > Betaproteobacteria > Burkholderia)
Derived from the reference map by orthology, which does not show that the pathway is active here.
Only part of this genome's gene assignments is listed here.

[Genes]
FPJ27_03475: Hsp20/alpha crystallin family protein [K13993]

The pathway described above: Protein processing in endoplasmic reticulum - Burkholderia sp. MS455
KEGG pathway buv04141
Class: Genetic Information Processing > Folding, sorting and degradation
